# Cardiolipin Biosynthesis CL(18:1(9Z)/22:5(4Z,7Z,10Z,13Z,16Z)/22:6(4Z,7Z,10Z,13Z,16Z,19Z)/20:3(11Z,14Z,17Z)) (SMP0655063)

Organism: Rattus norvegicus
Category: Metabolite Pathway / Metabolic

## Description
Cardiolipin (CL) is an important component of the inner mitochondrial membrane where it constitutes about 20% of the total lipid composition. It is essential for the optimal function of numerous enzymes that are involved in mitochondrial energy metabolism (Wikipedia). Cardiolipin biosynthesis occurs mainly in the mitochondria, but there also exists an alternative synthesis route for CDP-diacylglycerol that takes place in the endoplasmic reticulum. This second route may supplement this pathway. All membrane-localized enzymes are coloured dark green in the image. First, dihydroxyacetone phosphate (or glycerone phosphate) from glycolysis is used by the cytosolic enzyme glycerol-3-phosphate dehydrogenase [NAD(+)] to synthesize sn-glycerol 3-phosphate. Second, the mitochondrial outer membrane enzyme glycerol-3-phosphate acyltransferase esterifies an acyl-group to the sn-1 position of sn-glycerol 3-phosphate to form 1-acyl-sn-glycerol 3-phosphate (lysophosphatidic acid or LPA). Third, the enzyme 1-acyl-sn-glycerol-3-phosphate acyltransferase converts LPA into phosphatidic acid (PA or 1,2-diacyl-sn-glycerol 3-phosphate) by esterifying an acyl-group to the sn-2 position of the glycerol backbone. PA is then transferred to the inner mitochondrial membrane to continue cardiolipin synthesis. Fourth, magnesium-dependent phosphatidate cytidylyltransferase catalyzes the conversion of PA into CDP-diacylglycerol. Fifth, CDP-diacylglycerol--glycerol-3-phosphate 3-phosphatidyltransferase synthesizes phosphatidylglycerophosphate (PGP). Sixth, phosphatidylglycerophosphatase and protein-tyrosine phosphatase dephosphorylates PGP to form phosphatidylglycerol (PG). Last, cardiolipin synthase catalyzes the synthesis of cardiolipin by transferring a phosphatidyl group from a second CDP-diacylglycerol to PG. It requires a divalent metal cation cofactor.

## References
PMID 15057822, PMID 22673903, PMID 15489334, PMID 15632090